ARACHIDONIC ACID METABOLISM in an organism or community that the file does not name
Subsystem of Reduced_model_CF_ZeLa_P8_Bio148 (LewisLabUCSD/iCHO3K), a genome-scale metabolic model of an organism or community that the file does not name. It holds 11 reactions and 15 genes.

- 2 reduced glutathione + 5-hydroperoxy-6-trans-8,11,14-cis-eicosatetraenoate ⇌ h2o + oxidized glutathione + 5(s)-hete in the cytosol. GapFill-R07034, encoded by Gpx2 or Gpx7 or Gpx3 or Gpx6 or Gpx5 or Gpx1 or Gpx8.
- NADP+ + 5(s)-hete ⇌ H+ + NADPH + 5-oxo-(6e,8z,11z,14z)-eicosatetraenoic acid in the cytosol. RE3476, encoded by Chcr2 or LOC100752270 or Chcr1.
- NADP+ + 5,12-dihydroxy-6,8,10,14-eicosatetraenoic acid ⇌ H+ + NADPH + 5-oxo-(6e,8z,11z,14z)-eicosatetraenoic acid in the cytosol. Carbonyl Reductase (NADPH), encoded by LOC100771290 or Cbr3.
- o2 + 2 5-oxo-(6e,8z,11z,14z)-eicosatetraenoic acid → 2 5-oxo-12(s)-hydroxy-eicosa-6e,8z,10e,14z-tetraenoate in the cytosol. RE3526, encoded by Alox12.
- NADP+ + 5,12-dihydroxy-6,8,10,14-eicosatetraenoic acid ⇌ H+ + NADPH + 5-oxo-12(s)-hydroxy-eicosa-6e,8z,10e,14z-tetraenoate in the cytosol. RE3470, encoded by Chcr2 or LOC100752270 or Chcr1.
- o2 + arachidonic acid → 12(S)-HPETE in the endoplasmic reticulum. Arachidonate:Oxygen 12-Oxidoreductase, encoded by Alox12.
- 12(S)-HPETE ⇌ (5z,9e,14z)-(8xi,11r,12s)-11,12-epoxy-8-hydroxyicosa-5,9,14-trienoate in the endoplasmic reticulum. Glutathione Peroxidase, encoded by Gpx7 or Prdx6 or Gpx8 or Gpx4 or Gpx2 or Gpx6 or Gpx3 or Gpx5 or Gpx1.
- o2 + arachidonic acid → 12(S)-HPETE in the peroxisome. Arachidonate:Oxygen 12-Oxidoreductase, encoded by Alox12.
- 12(S)-HPETE ⇌ (5z,9e,14z)-(8xi,11r,12s)-11,12-epoxy-8-hydroxyicosa-5,9,14-trienoate in the peroxisome. Glutathione Peroxidase, encoded by Gpx7 or Prdx6 or Gpx8 or Gpx4 or Gpx2 or Gpx6 or Gpx3 or Gpx5 or Gpx1.
- 12(S)-HPETE ⇌ (5z,9e,14z)-(8xi,11r,12s)-11,12-epoxy-8-hydroxyicosa-5,9,14-trienoate in the cytosol. RE3520, encoded by Gpx4.
- 12(S)-HPETE ⇌ (5z,9e,14z)-(8xi,11r,12s)-11,12-epoxy-8-hydroxyicosa-5,9,14-trienoate in the extracellular space. RE3520, encoded by Gpx5 or Gpx6 or Gpx7 or Gpx3.

Genes: Gpx2, Gpx7, Gpx3, Gpx6, Gpx5, Gpx1, Gpx8, LOC100771290, Cbr3, Alox12, Prdx6, Gpx4, Chcr2, LOC100752270, Chcr1